Reactions with no subsystem in an organism or community that the file does not name
Subsystem of 867 (emmaatlls/git_repository_emma), a genome-scale metabolic model of an organism or community that the file does not name. It holds 266 reactions and 13 genes.

1. Aryl alcohol dehydrogenase
   NADH + Phenylacetaldehyde <-> NAD+ + Phenylethyl alcohol  (cytosol)

2. Aconitase I
   Citrate <-> Cis-Aconitate + H2O  (cytosol)
   Genes: NKCLLO_03923

3. Aconitase II
   Cis-Aconitate + H2O <-> Isocitrate  (cytosol)
   Genes: NKCLLO_03923

4. Phosphoadenylyl selenate reductase  thioredoxin
   3'-Phosphoadenylylselenate + Reduced thioredoxin -> 2 H+ + Adenosine 3',5'-bisphosphate + Selenite + Oxidized thioredoxin  (cytosol)
   Genes: NKCLLO_01045 or NKCLLO_02202 or NKCLLO_03295

5. Anthranilate synthase (NH3)
   Chorismate + Ammonia -> Anthranilate + H2O + Pyruvate  (cytosol)
   Genes: NKCLLO_01706

6. CTP synthase (NH3)
   ATP + Ammonia + UTP -> ADP + CTP + H+ + Phosphate  (cytosol)
   Genes: NKCLLO_04269

7. Biomass reaction
   0.000223 10-Formyltetrahydrofolate [cytosol] + 0.513689 L-Alanine [cytosol] + 0.000223 S-Adenosyl-L-methionine [cytosol] + 0.295792 L-Arginine [cytosol] + 0.241055 L-Asparagine [cytosol] + 0.241055 L-Aspartate [cytosol] + 54.1248 ATP [cytosol] + 0.005205 Calcium [cytosol] + 0.005205 Chloride [cytosol] + 0.000576 CoA [cytosol] + 0.0001 Co2+ [cytosol] + 0.133508 CTP [cytosol] + 0.000709 Copper [cytosol] + 0.09158 L-Cysteine [cytosol] + 0.026166 DATP [cytosol] + 0.027017 DCTP [cytosol] + 0.027017 DGTP [cytosol] + 0.026166 DTTP [cytosol] + 0.000223 FAD [cytosol] + 0.006715 Fe2+ [cytosol] + 0.007808 Iron (Fe3+) [cytosol] + 0.26316 L-Glutamine [cytosol] + 0.26316 L-Glutamate [cytosol] + 0.612638 Glycine [cytosol] + 0.215096 GTP [cytosol] + 48.6015 H2O [cytosol] + 0.094738 L-Histidine [cytosol] + 0.290529 L-Isoleucine [cytosol] + 0.195193 Potassium [cytosol] + 0.019456 KDO(2)-lipid IV(A) [periplasm] + 0.450531 L-Leucine [cytosol] + 0.343161 L-Lysine [cytosol] + 0.153686 L-Methionine [cytosol] + 0.008675 Magnesium [cytosol] + 0.000223 5,10-Methylenetetrahydrofolate [cytosol] + 0.000691 Manganese [cytosol] + 0.0001 Menaquinol 8 [cytosol] + 0.013894 Two disacharide linked murein units, pentapeptide crosslinked tetrapeptide (A2pm->D-ala) (middle of chain) [periplasm] + 0.001831 NAD+ [cytosol] + 0.000447 NADP+ [cytosol] + 0.017868 Phosphatidylethanolamine (dihexadecanoyl, n-C16:0) [cytosol] + 0.045946 Phosphatidylethanolamine (dihexadecanoyl, n-C16:0) [periplasm] + 0.054154 Phosphatidylethanolamine (dihexadec-9enoyl, n-C16:1) [cytosol] + 0.02106 Phosphatidylethanolamine (dihexadec-9enoyl, n-C16:1) [periplasm] + 0.185265 L-Phenylalanine [cytosol] + 0.000223 Protoheme [cytosol] + 0.221055 L-Proline [cytosol] + 0.000223 Pyridoxal 5'-phosphate [cytosol] + 0.000223 Riboflavin C17H20N4O6 [cytosol] + 0.215792 L-Serine [cytosol] + 0.000223 Siroheme [cytosol] + 0.004338 Sulfate [cytosol] + 0.000223 5,6,7,8-Tetrahydrofolate [cytosol] + 0.000223 Thiamine diphosphate [cytosol] + 0.253687 L-Threonine [cytosol] + 0.056843 L-Tryptophan [cytosol] + 0.137896 L-Tyrosine [cytosol] + 0.144104 UTP [cytosol] + 0.423162 L-Valine [cytosol] + 0.000341 Zinc [cytosol] -> 53.95 ADP [cytosol] + 53.95 H+ [cytosol] + 53.9457 Phosphate [cytosol] + 0.773903 Diphosphate [cytosol]

8. Dihydromonapterin reductase
   Dihydromonapterin + H+ + NADH -> NAD+ + Tetrahydromonapterin  (cytosol)
   Genes: NKCLLO_01416

9. Glutamine synthetase
   ATP + L-Glutamate + Ammonia -> ADP + L-Glutamine + Phosphate  (cytosol)
   Genes: NKCLLO_00331

10. Glycine oxidase
   Glycine + H2O + O2 -> Glyoxylate + Hydrogen peroxide + H+ + Ammonia  (cytosol)
   Genes: NKCLLO_02626

11. Glutaredoxin reductase, EC 1.8.4.2
   Glutaredoxin (oxidized) + 2 Reduced glutathione -> Glutaredoxin (reduced) + Oxidized glutathione  (cytosol)

12. 2--hydroxyphenylacetate hydroxylase
   2-Hydroxyphenylacetate + H+ + NADH + O2 -> H2O + Homogentisate + NAD+  (cytosol)

13. Naphthoate synthase a
   H+ + O-Succinylbenzoyl-CoA -> 1,4-Dihydroxy-2-naphthoyl-CoA + H2O  (cytosol)
   Genes: NKCLLO_00661

14. Naphthoate synthase b
   1,4-Dihydroxy-2-naphthoyl-CoA + H2O -> CoA + 1,4-Dihydroxy-2-naphthoate + H+  (cytosol)

15. Pyrodoxine-5-phosphate synthase a
   NAD+ + O-Phospho-4-hydroxy-L-threonine -> 2-Amino-3-oxo-4-phosphonooxybutyrate + H+ + NADH  (cytosol)
   Genes: NKCLLO_02643

16. Pyrodoxine-5-phosphate synthase b
   2-Amino-3-oxo-4-phosphonooxybutyrate + H+ -> 3-Amino-2-oxopropyl phosphate + CO2  (cytosol)

17. Pyrodoxine-5-phosphate synthase c
   3-Amino-2-oxopropyl phosphate + 1-deoxy-D-xylulose 5-phosphate <-> 2 H2O + H+ + Pyridoxine 5'-phosphate + Phosphate  (cytosol)
   Genes: NKCLLO_03631

18. Tryptophan synthase
   C'-(3-Indolyl)-glycerol 3-phosphate -> Glyceraldehyde 3-phosphate + Indole  (cytosol)
   Genes: NKCLLO_01711

19. Tryptophan synthase
   Indole + L-Serine <-> H2O + L-Tryptophan  (cytosol)
   Genes: NKCLLO_01711

20. Aromatic amino acid aminotransferase tryptophan
   4-Methyl-2-oxopentanoate + L-Tryptophan <-> Indolepyruvate + L-Leucine  (cytosol)

21. Aromatic amino acid aminotransferase tryptophan
   (S)-3-Methyl-2-oxopentanoate + L-Tryptophan <-> L-Isoleucine + Indolepyruvate  (cytosol)

22. (S)-Propane-1,2-diol exchange
   (S)-Propane-1,2-diol <->  (extracellular space)

23. 1,5-Diaminopentane exchange
   1,5-Diaminopentane <->  (extracellular space)

24. 2 5 diketo D gluconate exchange
   2,5-diketo-D-gluconate <->  (extracellular space)

25. N  2 methyl 3 5 dinitrophenyl  4 methyl 3 5 dinitroaniline exchange
   N 2 methyl 3 5 dinitrophenyl 4 methyl 3 5 dinitroaniline <->  (extracellular space)

26. 2 methylbutyraldehyde exchange
   2 methylbutyraldehyde <->  (extracellular space)

27. 2 Phosphoglycolate exchange
   2-Phosphoglycolate <->  (extracellular space)

28. N N bis 3 5 dinitrotolyl  amine exchange
   N N bis 3 5 dinitrotolyl amine <->  (extracellular space)

29. 3-Methylbutanoic acid exchange
   3-Methylbutanoic acid <->  (extracellular space)

30. EX 3oxoadp LPAREN e RPAREN
   3-Oxoadipate <->  (extracellular space)

31. 4-Aminobutanoate exchange
   4-Aminobutanoate <->  (extracellular space)

32. 4-Amino-5-hydroxymethyl-2-methylpyrimidin e exchange
   4-Amino-5-hydroxymethyl-2-methylpyrimidine <->  (extracellular space)

33. 4-Hydroxybenzaldehyde exchange
   4-Hydroxybenzaldehyde <->  (extracellular space)

34. EX 4hbz LPAREN e RPAREN
   4-Hydroxybenzoate <->  (extracellular space)

35. Exchange reaction for hydroxy proline
   Trans 4 Hydroxy L proline <->  (extracellular space)

36. 4 Oxopentanoate exchange
   4 Oxopentanoate <->  (extracellular space)

37. 5-Dehydro-D-gluconate exchange
   5-Dehydro-D-gluconate <->  (extracellular space)

38. EX_5drib_e
   5'-deoxyribose <->  (extracellular space)

39. L-alanine-L-glutamate exchange
   L-alanine-L-glutamate <->  (extracellular space)

40. Alpha L Arabinan exchange
   Alpha L Arabinan <->  (extracellular space)

41. R  3 Hydroxypentanoic acid exchange
   3 Hydroxypentanoic acid <->  (extracellular space)

42. R  3 Hydroxytetradecanoic acid exchange
   3 Hydroxytetradecanoic acid <->  (extracellular space)

43. Acetate exchange
   Acetate <->  (extracellular space)

44. Acetaldehyde exchange
   Acetaldehyde <->  (extracellular space)

45. Exchange of N-Acetyl-L-Glutamate
   N-Acetyl-L-glutamate <->  (extracellular space)

46. EX actn R LPAREN e RPAREN
   R Acetoin <->  (extracellular space)

47. EX ad LPAREN e RPAREN
   Acetamide <->  (extracellular space)

48. Adenosine exchange
   Adenosine <->  (extracellular space)

49. Agmatine exchange
   Agmatine <->  (extracellular space)

50. 2-Oxoglutarate exchange
   2-Oxoglutarate <->  (extracellular space)

51. Ala L asp L exchange
   Ala L asp L <->  (extracellular space)

52. Ala L glu L exchange
   Ala L glu L <->  (extracellular space)

53. EX_ala_L_thr__L_e
   Ala-L-Thr-L <->  (extracellular space)

54. L-Alanine exchange
   L-Alanine <->  (extracellular space)

55. Ala-gln exchange
   Ala-Gln <->  (extracellular space)

56. Ala-His exchange
   Ala-His <->  (extracellular space)

57. Ala-leu exchange
   Ala-Leu <->  (extracellular space)

58. D-Alanyl-D-alanine exchange
   D-Alanyl-D-alanine <->  (extracellular space)

59. L-alanylglycine exchange
   L-alanylglycine <->  (extracellular space)

60. N-Acetyl-D-glucosamine(anhydrous)N-Acetylmuramic acid exchange
   N-Acetyl-D-glucosamine(anhydrous)N-Acetylmuramic acid <->  (extracellular space)

61. D Arabinose exchange
   D Arabinose <->  (extracellular space)

62. L-Arabinose exchange
   L-Arabinose <->  (extracellular space)

63. L-Arginine exchange
   L-Arginine <->  (extracellular space)

64. L-Asparagine exchange
   L-Asparagine <->  (extracellular space)

65. Arsenite exchange
   Arsenite <->  (extracellular space)

66. Arsenate exchange
   Arsenate <->  (extracellular space)

67. L-Aspartate exchange
   L-Aspartate <->  (extracellular space)

68. R R  2 3 Butanediol exchange
   R R 2 3 Butanediol <->  (extracellular space)

69. Biotin exchange
   Biotin <->  (extracellular space)

70. Butyrate (n-C4:0) exchange
   Butyrate (n-C4:0) <->  (extracellular space)

71. Benzoate exchange
   Benzoate <->  (extracellular space)

72. Calcium exchange, EC 3.6.3.8
   Calcium <->  (extracellular space)

73. EX catechol LPAREN e RPAREN
   Catechol <->  (extracellular space)

74. Cellobiose exchange
   Cellobiose <->  (extracellular space)

75. Cys-Gly exchange
   Cys Gly <->  (extracellular space)

76. EX ch4s LPAREN e RPAREN
   Methanethiol <->  (extracellular space)

77. Choline exchange
   Choline <->  (extracellular space)

78. EX chols LPAREN e RPAREN
   Choline sulfate <->  (extracellular space)

79. Citrate exchange
   Citrate <->  (extracellular space)

80. Chloride exchange
   Chloride <->  (extracellular space)

81. Carboxymycobactin T  R8 carbon  final carbon is carboxyl group  exchange
   Carboxymycobactin T (R=8 carbon, final carbon is carboxyl group) <->  (extracellular space)

82. CO2 exchange
   CO2 <->  (extracellular space)

83. EX co LPAREN e RPAREN
   Carbon monoxide <->  (extracellular space)

84. Co2+ exchange
   Co2+ <->  (extracellular space)

85. Creatine exchange
   Creatine cytosol <->  (extracellular space)

86. L-Carnitine exchange
   L-Carnitine <->  (extracellular space)

87. Cu2+ exchange
   Copper <->  (extracellular space)

88. Hydrogen cyanide exchange
   Hydrogen cyanide <->  (extracellular space)

89. L-Cysteine exchange
   L-Cysteine <->  (extracellular space)

90. Cytidine exchange
   Cytidine <->  (extracellular space)

91. EX_d23hb_e
   2,3-dihydroxybenzoate <->  (extracellular space)

92. Deoxyadenosine exchange
   Deoxyadenosine <->  (extracellular space)

93. Deoxycytidine exchange
   Deoxycytidine <->  (extracellular space)

94. Deoxyguanosine exchange
   Deoxyguanosine <->  (extracellular space)

95. Deoxyinosine exchange
   Deoxyinosine <->  (extracellular space)

96. Deoxy D Ribose exchange
   Deoxyribose <->  (extracellular space)

97. Deoxyuridine exchange
   Deoxyuridine <->  (extracellular space)

98. 1-deoxy-D-xylulose Exchange
   1-deoxy-D-xylulose <->  (extracellular space)

99. Enterochelin exchange
   Enterochelin <->  (extracellular space)

100. Ethanol exchange
   Ethanol <->  (extracellular space)

101. Formaldehyde exchange
   Formaldehyde <->  (extracellular space)

102. Iron III  chelated carboxymycobactin T  R8 carbon  final carbon is carboxyl group  exchange
   Iron(III) chelated carboxymycobactin T (R=8 carbon, final carbon is carboxyl group) <->  (extracellular space)

103. Fe2+ exchange
   Fe2+ <->  (extracellular space)

104. Fe3+ exchange
   Iron (Fe3+) <->  (extracellular space)

105. Fe(III)dicitrate exchange
   Fe(III)dicitrate <->  (extracellular space)

106. Ferrypyoverdine  P putida KT2440 specific  exchange
   Ferrypyoverdine P putida KT2440 specific <->  (extracellular space)

107. Fe-enterobactin exchange
   Fe-enterobactin <->  (extracellular space)

108. EX fol LPAREN e RPAREN
   Folate <->  (extracellular space)

109. Formate exchange
   Formate <->  (extracellular space)

110. Exchange of N-Formimidoyl-L-Glutamate
   N-Formimidoyl-L-glutamate <->  (extracellular space)

111. Formamide exchange
   Formamide <->  (extracellular space)

112. D-Fructose exchange
   D-Fructose <->  (extracellular space)

113. L-Fucose exchange
   L-Fucose <->  (extracellular space)

114. Fumarate exchange
   Fumarate <->  (extracellular space)

115. Sn-Glycero-3-phosphoethanolamine exchange
   Sn-Glycero-3-phosphoethanolamine <->  (extracellular space)

116. Glycerophosphoglycerol exchange
   Glycerophosphoglycerol <->  (extracellular space)

117. 4-Hydroxy-benzyl alcohol exchange
   Beta D glucose 6 phosphate <->  (extracellular space)

118. Beta D-Galactose exchange
   Beta D-Galactose <->  (extracellular space)

119. D-Galactose exchange
   D-Galactose <->  (extracellular space)

120. D-Galactarate exchange
   D-Galactarate <->  (extracellular space)

121. D-Galactonate exchange
   D-Galactonate <->  (extracellular space)

122. D-Galacturonate exchange
   D-Galacturonate <->  (extracellular space)

123. Glycolaldehyde exchange
   Glycolaldehyde <->  (extracellular space)

124. D-Glucose exchange
   D-Glucose <->  (extracellular space)

125. D Gluconate exchange
   D Gluconate <->  (extracellular space)

126. D-Gluconate exchange
   D-Gluconate <->  (extracellular space)

127. D-Glucuronate exchange
   D-Glucuronate <->  (extracellular space)

128. L-Glutamine exchange
   L-Glutamine <->  (extracellular space)

129. L-Glutamate exchange
   L-Glutamate <->  (extracellular space)

130. Beta-1,3/1,4-glucan (Barley, n=4, Glc beta1->3,4 Glc) exchange
   Beta-1,3/1,4-glucan (Barley, n=4, Glc beta1->3,4 Glc) <->  (extracellular space)

131. Beta-1,3/1,4-glucan (Barley, n=6, Glc beta1->3,4 Glc) exchange
   Beta-1,3/1,4-glucan (Barley, n=6, Glc beta1->3,4 Glc) <->  (extracellular space)

132. Glutarate exchange
   Glutarate <->  (extracellular space)

133. Gly asn L exchange
   Gly asn L <->  (extracellular space)

134. Gly asp L exchange
   Gly asp L <->  (extracellular space)

135. Gly-cys exchange
   Gly-Cys <->  (extracellular space)

136. Glycine exchange
   Glycine <->  (extracellular space)

137. EX_gly_gln_e
   Gly-Gln <->  (extracellular space)

138. Gly glu L exchange
   Gly glu L <->  (extracellular space)

139. EX_gly_leu_e
   Gly-Leu <->  (extracellular space)

140. Gly-met exchange
   Gly-Met <->  (extracellular space)

141. Gly-Phe exchange
   Gly-Phe <->  (extracellular space)

142. Gly pro L exchange
   Gly pro L C7H12N2O3 <->  (extracellular space)

143. Gly-tyr exchange
   Gly-Tyr <->  (extracellular space)

144. Glycine betaine exchange
   Glycine betaine <->  (extracellular space)

145. Glycerol 3-phosphate exchange
   Glycerol 3-phosphate <->  (extracellular space)

146. Glycerol exchange
   Glycerol <->  (extracellular space)

147. Glycolate exchange
   Glycolate <->  (extracellular space)

148. EX_glyglygln_e
   Glycine-glycine-glutamine tripeptide <->  (extracellular space)

149. Oxidized glutathione exchange
   Oxidized glutathione <->  (extracellular space)

150. Reduced glutathione exchange
   Reduced glutathione <->  (extracellular space)

151. Guanine exchange
   Guanine <->  (extracellular space)

152. H2 exchange
   Hydrogen <->  (extracellular space)

153. Hydrogen peroxide exchange
   Hydrogen peroxide <->  (extracellular space)

154. H2O exchange
   H2O <->  (extracellular space)

155. Hydrogen sulfide exchange
   Hydrogen sulfide <->  (extracellular space)

156. H+ exchange
   H+ <->  (extracellular space)

157. EX hco3 LPAREN e RPAREN
   Bicarbonate <->  (extracellular space)

158. L-Histidine exchange
   L-Histidine <->  (extracellular space)

159. Hypoxanthine exchange
   Hypoxanthine <->  (extracellular space)

160. Isobutyrate exchange
   Isobutyrate <->  (extracellular space)

161. Indole 3 acetaldehyde exchange
   Indole 3 acetaldehyde <->  (extracellular space)

162. L-Idonate exchange
   L-Idonate <->  (extracellular space)

163. L-Isoleucine exchange
   L-Isoleucine <->  (extracellular space)

164. EX ind3ac LPAREN e RPAREN
   Indole 3 acetate <->  (extracellular space)

165. Indole exchange
   Indole <->  (extracellular space)

166. Myo-Inositol exchange
   Myo-Inositol <->  (extracellular space)

167. Inosine exchange
   Inosine <->  (extracellular space)

168. EX_istfrnA_e
   Iron bound extracellular staphyloferrin A <->  (extracellular space)

169. K+ exchange
   Potassium <->  (extracellular space)

170. Lactose exchange
   Lactose <->  (extracellular space)

171. L-Leucine exchange
   L-Leucine <->  (extracellular space)

172. Laminaribiose exchange
   Laminaribiose <->  (extracellular space)

173. L-Lysine exchange
   L-Lysine <->  (extracellular space)

174. EX_lysglugly_e
   Lysine-glutamine-glycine tripeptide <->  (extracellular space)

175. L-Lyxose exchange
   L-Lyxose <->  (extracellular space)

176. EX m xyl LPAREN e RPAREN
   M-Xylene <->  (extracellular space)

177. D-Malate exchange
   D-Malate <->  (extracellular space)

178. L-Malate exchange
   L-Malate <->  (extracellular space)

179. EX malthp LPAREN e RPAREN
   Maltoheptaose <->  (extracellular space)

180. Melibiose exchange
   Melibiose <->  (extracellular space)

181. Methanol exchange
   Methanol <->  (extracellular space)

182. Met L ala L exchange
   Met L ala L C8H16N2O3S <->  (extracellular space)

183. D-Methionine exchange
   D-Methionine <->  (extracellular space)

184. L-Methionine exchange
   L-Methionine <->  (extracellular space)

185. L methionine R oxide exchange
   L methionine R oxide <->  (extracellular space)

186. L Methionine S oxide exchange
   L Methionine S oxide <->  (extracellular space)

187. Mg exchange
   Magnesium <->  (extracellular space)

188. Mn2+ exchange
   Manganese <->  (extracellular space)

189. Molybdate exchange
   Molybdate <->  (extracellular space)

190. Methanesulfonate exchange
   Methanesulfonate <->  (extracellular space)

191. (2R,4S)-2-methyl-2,3,3,4-tetrahydroxytetrahydrofuran exchange
   (2R,4S)-2-methyl-2,3,3,4-tetrahydroxytetrahydrofuran <->  (extracellular space)

192. Nicotinamide exchange
   Nicotinamide <->  (extracellular space)

193. Ammonia exchange
   Ammonium <->  (extracellular space)

194. NMN exchange
   NMN <->  (extracellular space)

195. Nitrite exchange
   Nitrite <->  (extracellular space)

196. Nitrate exchange
   Nitrate <->  (extracellular space)

197. O2 exchange
   O2 <->  (extracellular space)

198. Oxaloacetate exchange, EC 5.3.2.2
   Oxaloacetate <->  (extracellular space)

199. Ornithine exchange
   Ornithine <->  (extracellular space)

200. Orotate exchange
   Orotate <->  (extracellular space)

201. Oxalate exchange
   Oxalate <->  (extracellular space)

202. EX p xyl LPAREN e RPAREN
   P-methyltoluene <->  (extracellular space)

203. Phenylacetaldehyde exchange
   Phenylacetaldehyde <->  (extracellular space)

204. Phenylethyl alcohol exchange
   Phenylethyl alcohol <->  (extracellular space)

205. L-Phenylalanine exchange
   L-Phenylalanine <->  (extracellular space)

206. Protoheme exchange
   Protoheme <->  (extracellular space)

207. Phosphate exchange
   Phosphate <->  (extracellular space)

208. EX pime LPAREN e RPAREN
   Pimelate <->  (extracellular space)

209. Propionate exchange
   Propionate (n-C3:0) <->  (extracellular space)

210. Propanal exchange
   Propanal <->  (extracellular space)

211. L-Proline exchange
   L-Proline <->  (extracellular space)

212. L-Prolinylglycine exchange
   L-Prolinylglycine <->  (extracellular space)

213. Pentanoate exchange
   Pentanoate <->  (extracellular space)

214. Putrescine exchange
   Putrescine <->  (extracellular space)

215. Pyridoxine exchange
   Pyridoxine <->  (extracellular space)

216. Pyoverdine  P putida specific  exchange
   Pyoverdine P putida specific <->  (extracellular space)

217. Pyruvate exchange
   Pyruvate <->  (extracellular space)

218. Quinate exchange
   Quinate <->  (extracellular space)

219. Raffinose exchange
   Raffinose <->  (extracellular space)

220. D-Ribose exchange
   D-Ribose <->  (extracellular space)

221. Riboflavin exchange
   Riboflavin C17H20N4O6 <->  (extracellular space)

222. L-Rhamnose exchange
   L-Rhamnose <->  (extracellular space)

223. EX s LPAREN e RPAREN
   Sulfur <->  (extracellular space)

224. 4-Hydroxy-benzyl alcohol exchange
   Salicylate <->  (extracellular space)

225. Salmochelin-S2-Fe-III Exchange
   Salmochelin-S2-Fe-III <->  (extracellular space)

226. Salmochelin S4 exchange
   Salmochelin-S4 <->  (extracellular space)

227. Salmochelin S4 Fe III exchange
   Salmochelin-S4-Fe-III <->  (extracellular space)

228. Salmochelin SX exchange
   Salmochelin-SX <->  (extracellular space)

229. D-Sorbitol exchange
   D-Sorbitol <->  (extracellular space)

230. Selenate exchange
   Selenate <->  (extracellular space)

231. L-Serine exchange
   L-Serine <->  (extracellular space)

232. EX_serglugly_e
   Serine-glutamine-glycine tripeptide <->  (extracellular space)

233. Siroheme exchange
   Siroheme <->  (extracellular space)

234. Shikimate exchange
   Shikimate <->  (extracellular space)

235. Selenite exchange
   Selenite <->  (extracellular space)

236. Sulfite exchange
   Sulfite <->  (extracellular space)

237. Sulfate exchange
   Sulfate <->  (extracellular space)

238. Spermidine exchange
   Spermidine <->  (extracellular space)

239. L Sorbose exchange
   L Sorbose C6H12O6 <->  (extracellular space)

240. EX_stfrnA_e
   Staphyloferrin A <->  (extracellular space)

241. Succinate exchange
   Succinate <->  (extracellular space)

242. Sucrose exchange
   Sucrose <->  (extracellular space)

243. D-tartrate exchange
   D-tartrate <->  (extracellular space)

244. Taurine exchange
   Taurine <->  (extracellular space)

245. Thiocyanate exchange
   Thiocyanate <->  (extracellular space)

246. Thiamin exchange
   Thiamin <->  (extracellular space)

247. L-Threonine exchange
   L-Threonine <->  (extracellular space)

248. Thymine exchange
   Thymine <->  (extracellular space)

249. Thymidine exchange
   Thymidine <->  (extracellular space)

250. 2 4 6 Trinitrotoluene exchange
   2 4 6 Trinitrotoluene <->  (extracellular space)

251. EX tol LPAREN e RPAREN
   Toluene <->  (extracellular space)

252. L-Tryptophan exchange
   L-Tryptophan <->  (extracellular space)

253. Thiosulfate exchange
   Thiosulfate <->  (extracellular space)

254. L-Tyrosine exchange
   L-Tyrosine <->  (extracellular space)

255. Uracil exchange
   Uracil <->  (extracellular space)

256. Urea exchange
   Urea <->  (extracellular space)

257. Uridine exchange
   Uridine <->  (extracellular space)

258. L-Valine exchange
   L-Valine <->  (extracellular space)

259. Xanthine exchange
   Xanthine <->  (extracellular space)

260. Xanthosine exchange
   Xanthosine <->  (extracellular space)

261. Xylotriose exchange
   Xylotriose <->  (extracellular space)

262. D-Xylose exchange
   D-Xylose <->  (extracellular space)

263. Xylan (4 backbone units, 1 glcur side chain) exchange
   Xylan (4 backbone units, 1 glcur side chain) <->  (extracellular space)

264. Xylan (8 backbone units, 2 glcur side chain) exchange
   Xylan (8 backbone units, 2 glcur side chain) <->  (extracellular space)

265. Xylobiose exchange
   Xylobiose <->  (extracellular space)

266. Zinc exchange
   Zinc <->  (extracellular space)

Genes: NKCLLO_03923, NKCLLO_01045, NKCLLO_02202, NKCLLO_03295, NKCLLO_01706, NKCLLO_04269, NKCLLO_01416, NKCLLO_00331, NKCLLO_02626, NKCLLO_00661, NKCLLO_02643, NKCLLO_03631, NKCLLO_01711